One subsystem of AGORA2 Escherichia coli LF82, a genome-scale metabolic model of Escherichia coli LF82, version 2.01: 3 reactions and 1 gene.

reaction | equation | compartment | EC | gene rule | PMID
3-fluorocyclohexadiene-cis,cis-1,2-diol-1-carboxylate:NAD+oxidoreductase (decarboxylating) | 3-Fluorocyclohexadiene-cis,cis-1,2-diol-1-carboxylate + Nicotinamide adenine dinucleotide => 3-Fluorocatechol + Carbon dioxide + Nicotinamide adenine dinucleotide - reduced | cytosol | - | WP_000347657.1 | -
4-fluorocyclohexadiene-cis,cis-1,2-diol-1-carboxylate:NAD+oxidoreductase (decarboxylating) | 4-Fluorocyclohexadiene-cis,cis-1,2-diol-1-carboxylate + Nicotinamide adenine dinucleotide <=> 4-Fluorocatechol + Carbon dioxide + Nicotinamide adenine dinucleotide - reduced | cytosol | - | WP_000347657.1 | -
5-Fluorocyclohexadiene-cis,cis-1,2-diol-1-carboxylate:NAD+oxidoreductase (decarboxylating) | 5-Fluorocyclohexadiene-cis,cis-1,2-diol-1-carboxylate + Nicotinamide adenine dinucleotide <=> 4-Fluorocatechol + Carbon dioxide + Nicotinamide adenine dinucleotide - reduced | cytosol | - | WP_000347657.1 | -

Subsystem: Fluorobenzoate degradation